Metabolic pathways - Haematospirillum jordaniae (part 1 of 5)
KEGG pathway hjo01100
Organism: Haematospirillum jordaniae (Prokaryotes > Bacteria > Alphaproteobacteria > Haematospirillum)
The steps and any description are KEGG's general ones. This genome's genes are matched to them by orthology.
Class: Pathway map

## Fatty acid biosynthesis, elongation (module M00083, complete in this genome)
(1) Acetyl-[acyl-carrier protein] + Malonyl-[acyl-carrier protein] <=> Acetoacetyl-[acp]. Acetyl-[acyl-carrier protein] + Malonyl-[acyl-carrier protein] <=> Acetoacetyl-[acp] + CO2 + Acyl-carrier protein (R04355, EC 2.3.1.179). Catalysed by 3-oxoacyl-[acyl-carrier-protein] synthase II: AY555_05870.
(2) Acetoacetyl-[acp] <=> (3R)-3-Hydroxybutanoyl-[acyl-carrier protein]. (3R)-3-Hydroxybutanoyl-[acyl-carrier protein] + NADP+ <=> Acetoacetyl-[acp] + NADPH + H+ (R04533, EC 1.1.1.100). Catalysed by 3-oxoacyl-[acyl-carrier protein] reductase: AY555_04955, AY555_05860.
(3) (3R)-3-Hydroxybutanoyl-[acyl-carrier protein] <=> But-2-enoyl-[acyl-carrier protein]. (3R)-3-Hydroxybutanoyl-[acyl-carrier protein] <=> But-2-enoyl-[acyl-carrier protein] + H2O (R04428, EC 4.2.1.59). Catalysed by 3-hydroxyacyl-[acyl-carrier-protein] dehydratase: AY555_07805.
(4) But-2-enoyl-[acyl-carrier protein] <=> Butyryl-[acp]. Butyryl-[acp] + NAD+ <=> But-2-enoyl-[acyl-carrier protein] + NADH + H+ (R04429, EC 1.3.1.9). Catalysed by enoyl-[acyl-carrier protein] reductase I: AY555_05885; enoyl-[acyl-carrier protein] reductase II: AY555_06815. Alternatively: Butyryl-[acp] + NADP+ <=> But-2-enoyl-[acyl-carrier protein] + NADPH + H+ (R04430, EC 1.3.1.10). Catalysed by enoyl-[acyl-carrier protein] reductase I: AY555_05885.
(5) Butyryl-[acp] + Malonyl-[acyl-carrier protein] <=> 3-Oxohexanoyl-[acp]. Butyryl-[acp] + Malonyl-[acyl-carrier protein] <=> 3-Oxohexanoyl-[acp] + CO2 + Acyl-carrier protein (R04952, EC 2.3.1.179). Catalysed by 3-oxoacyl-[acyl-carrier-protein] synthase II: AY555_05870.
(6) 3-Oxohexanoyl-[acp] <=> (3R)-3-Hydroxyhexanoyl-[acyl-carrier protein]. (3R)-3-Hydroxyhexanoyl-[acyl-carrier protein] + NADP+ <=> 3-Oxohexanoyl-[acp] + NADPH + H+ (R04953, EC 1.1.1.100). Catalysed by 3-oxoacyl-[acyl-carrier protein] reductase: AY555_04955, AY555_05860.
(7) (3R)-3-Hydroxyhexanoyl-[acyl-carrier protein] <=> trans-Hex-2-enoyl-[acp]. (3R)-3-Hydroxyhexanoyl-[acyl-carrier protein] <=> trans-Hex-2-enoyl-[acp] + H2O (R04954, EC 4.2.1.59). Catalysed by 3-hydroxyacyl-[acyl-carrier-protein] dehydratase: AY555_07805.
(8) trans-Hex-2-enoyl-[acp] <=> Hexanoyl-[acp]. Hexanoyl-[acp] + NAD+ <=> trans-Hex-2-enoyl-[acp] + NADH + H+ (R04955, EC 1.3.1.9). Catalysed by enoyl-[acyl-carrier protein] reductase I: AY555_05885; enoyl-[acyl-carrier protein] reductase II: AY555_06815. Alternatively: Hexanoyl-[acp] + NADP+ <=> trans-Hex-2-enoyl-[acp] + NADPH + H+ (R04956, EC 1.3.1.10). Catalysed by enoyl-[acyl-carrier protein] reductase I: AY555_05885.
(9) Hexanoyl-[acp] + Malonyl-[acyl-carrier protein] <=> 3-Oxooctanoyl-[acp]. Hexanoyl-[acp] + Malonyl-[acyl-carrier protein] <=> 3-Oxooctanoyl-[acp] + CO2 + Acyl-carrier protein (R04957, EC 2.3.1.179). Catalysed by 3-oxoacyl-[acyl-carrier-protein] synthase II: AY555_05870.
(10) 3-Oxooctanoyl-[acp] <=> (3R)-3-Hydroxyoctanoyl-[acyl-carrier protein]. (3R)-3-Hydroxyoctanoyl-[acyl-carrier protein] + NADP+ <=> 3-Oxooctanoyl-[acp] + NADPH + H+ (R04536, EC 1.1.1.100). Catalysed by 3-oxoacyl-[acyl-carrier protein] reductase: AY555_04955, AY555_05860.
(11) (3R)-3-Hydroxyoctanoyl-[acyl-carrier protein] <=> trans-Oct-2-enoyl-[acp]. (3R)-3-Hydroxyoctanoyl-[acyl-carrier protein] <=> trans-Oct-2-enoyl-[acp] + H2O (R04537, EC 4.2.1.59). Catalysed by 3-hydroxyacyl-[acyl-carrier-protein] dehydratase: AY555_07805.
(12) trans-Oct-2-enoyl-[acp] <=> Octanoyl-[acp]. Octanoyl-[acp] + NAD+ <=> trans-Oct-2-enoyl-[acp] + NADH + H+ (R04958, EC 1.3.1.9). Catalysed by enoyl-[acyl-carrier protein] reductase I: AY555_05885; enoyl-[acyl-carrier protein] reductase II: AY555_06815. Alternatively: Octanoyl-[acp] + NADP+ <=> trans-Oct-2-enoyl-[acp] + NADPH + H+ (R04959, EC 1.3.1.10). Catalysed by enoyl-[acyl-carrier protein] reductase I: AY555_05885.
(13) Octanoyl-[acp] + Malonyl-[acyl-carrier protein] <=> 3-Oxodecanoyl-[acp]. Octanoyl-[acp] + Malonyl-[acyl-carrier protein] <=> 3-Oxodecanoyl-[acp] + CO2 + Acyl-carrier protein (R04960, EC 2.3.1.179). Catalysed by 3-oxoacyl-[acyl-carrier-protein] synthase II: AY555_05870.
(14) 3-Oxodecanoyl-[acp] <=> (3R)-3-Hydroxydecanoyl-[acyl-carrier protein]. (3R)-3-Hydroxydecanoyl-[acyl-carrier protein] + NADP+ <=> 3-Oxodecanoyl-[acp] + NADPH (R04534, EC 1.1.1.100). Catalysed by 3-oxoacyl-[acyl-carrier protein] reductase: AY555_04955, AY555_05860.
(15) (3R)-3-Hydroxydecanoyl-[acyl-carrier protein] <=> trans-Dec-2-enoyl-[acp]. (3R)-3-Hydroxydecanoyl-[acyl-carrier protein] <=> trans-Dec-2-enoyl-[acp] + H2O (R04535, EC 4.2.1.59). Catalysed by 3-hydroxyacyl-[acyl-carrier-protein] dehydratase: AY555_07805.
(16) trans-Dec-2-enoyl-[acp] <=> Decanoyl-[acp]. Decanoyl-[acp] + NAD+ <=> trans-Dec-2-enoyl-[acp] + NADH + H+ (R04961, EC 1.3.1.9). Catalysed by enoyl-[acyl-carrier protein] reductase I: AY555_05885; enoyl-[acyl-carrier protein] reductase II: AY555_06815. Alternatively: Decanoyl-[acp] + NADP+ <=> trans-Dec-2-enoyl-[acp] + NADPH + H+ (R04962, EC 1.3.1.10). Catalysed by enoyl-[acyl-carrier protein] reductase I: AY555_05885.
(17) Decanoyl-[acp] + Malonyl-[acyl-carrier protein] <=> 3-Oxododecanoyl-[acp]. Decanoyl-[acp] + Malonyl-[acyl-carrier protein] <=> 3-Oxododecanoyl-[acp] + CO2 + Acyl-carrier protein (R04963, EC 2.3.1.179). Catalysed by 3-oxoacyl-[acyl-carrier-protein] synthase II: AY555_05870.
(18) 3-Oxododecanoyl-[acp] <=> (3R)-3-Hydroxydodecanoyl-[acyl-carrier protein]. (3R)-3-Hydroxydodecanoyl-[acyl-carrier protein] + NADP+ <=> 3-Oxododecanoyl-[acp] + NADPH + H+ (R04964, EC 1.1.1.100). Catalysed by 3-oxoacyl-[acyl-carrier protein] reductase: AY555_04955, AY555_05860.
(19) (3R)-3-Hydroxydodecanoyl-[acyl-carrier protein] <=> trans-Dodec-2-enoyl-[acp]. (3R)-3-Hydroxydodecanoyl-[acyl-carrier protein] <=> trans-Dodec-2-enoyl-[acp] + H2O (R04965, EC 4.2.1.59). Catalysed by 3-hydroxyacyl-[acyl-carrier-protein] dehydratase: AY555_07805.
(20) trans-Dodec-2-enoyl-[acp] <=> Dodecanoyl-[acyl-carrier protein]. Dodecanoyl-[acyl-carrier protein] + NAD+ <=> trans-Dodec-2-enoyl-[acp] + NADH + H+ (R04724, EC 1.3.1.9). Catalysed by enoyl-[acyl-carrier protein] reductase I: AY555_05885; enoyl-[acyl-carrier protein] reductase II: AY555_06815. Alternatively: Dodecanoyl-[acyl-carrier protein] + NADP+ <=> trans-Dodec-2-enoyl-[acp] + NADPH + H+ (R04725, EC 1.3.1.10). Catalysed by enoyl-[acyl-carrier protein] reductase I: AY555_05885.
(21) Dodecanoyl-[acyl-carrier protein] + Malonyl-[acyl-carrier protein] <=> 3-Oxotetradecanoyl-[acp]. Dodecanoyl-[acyl-carrier protein] + Malonyl-[acyl-carrier protein] <=> 3-Oxotetradecanoyl-[acp] + CO2 + Acyl-carrier protein (R04726, EC 2.3.1.179). Catalysed by 3-oxoacyl-[acyl-carrier-protein] synthase II: AY555_05870.
(22) 3-Oxotetradecanoyl-[acp] <=> (3R)-3-Hydroxytetradecanoyl-[acyl-carrier protein]. (3R)-3-Hydroxytetradecanoyl-[acyl-carrier protein] + NADP+ <=> 3-Oxotetradecanoyl-[acp] + NADPH + H+ (R04566, EC 1.1.1.100). Catalysed by 3-oxoacyl-[acyl-carrier protein] reductase: AY555_04955, AY555_05860.
(23) (3R)-3-Hydroxytetradecanoyl-[acyl-carrier protein] <=> trans-Tetradec-2-enoyl-[acp]. (3R)-3-Hydroxytetradecanoyl-[acyl-carrier protein] <=> trans-Tetradec-2-enoyl-[acp] + H2O (R04568, EC 4.2.1.59). Catalysed by 3-hydroxyacyl-[acyl-carrier-protein] dehydratase: AY555_07805.
(24) trans-Tetradec-2-enoyl-[acp] <=> Tetradecanoyl-[acp]. Tetradecanoyl-[acp] + NAD+ <=> trans-Tetradec-2-enoyl-[acp] + NADH + H+ (R04966, EC 1.3.1.9). Catalysed by enoyl-[acyl-carrier protein] reductase I: AY555_05885; enoyl-[acyl-carrier protein] reductase II: AY555_06815. Alternatively: Tetradecanoyl-[acp] + NADP+ <=> trans-Tetradec-2-enoyl-[acp] + NADPH + H+ (R04967, EC 1.3.1.10). Catalysed by enoyl-[acyl-carrier protein] reductase I: AY555_05885.
(25) Tetradecanoyl-[acp] + Malonyl-[acyl-carrier protein] <=> 3-Oxohexadecanoyl-[acp]. Tetradecanoyl-[acp] + Malonyl-[acyl-carrier protein] <=> 3-Oxohexadecanoyl-[acp] + CO2 + Acyl-carrier protein (R04968, EC 2.3.1.179). Catalysed by 3-oxoacyl-[acyl-carrier-protein] synthase II: AY555_05870.
(26) 3-Oxohexadecanoyl-[acp] <=> (3R)-3-Hydroxypalmitoyl-[acyl-carrier protein]. (3R)-3-Hydroxypalmitoyl-[acyl-carrier protein] + NADP+ <=> 3-Oxohexadecanoyl-[acp] + NADPH + H+ (R04543, EC 1.1.1.100). Catalysed by 3-oxoacyl-[acyl-carrier protein] reductase: AY555_04955, AY555_05860.
(27) (3R)-3-Hydroxypalmitoyl-[acyl-carrier protein] <=> trans-Hexadec-2-enoyl-[acp]. (3R)-3-Hydroxypalmitoyl-[acyl-carrier protein] <=> trans-Hexadec-2-enoyl-[acp] + H2O (R04544, EC 4.2.1.59). Catalysed by 3-hydroxyacyl-[acyl-carrier-protein] dehydratase: AY555_07805.
(28) trans-Hexadec-2-enoyl-[acp] <=> Hexadecanoyl-[acp]. Hexadecanoyl-[acp] + NAD+ <=> trans-Hexadec-2-enoyl-[acp] + NADH + H+ (R04969, EC 1.3.1.9). Catalysed by enoyl-[acyl-carrier protein] reductase I: AY555_05885; enoyl-[acyl-carrier protein] reductase II: AY555_06815. Alternatively: Hexadecanoyl-[acp] + NADP+ <=> trans-Hexadec-2-enoyl-[acp] + NADPH + H+ (R04970, EC 1.3.1.10). Catalysed by enoyl-[acyl-carrier protein] reductase I: AY555_05885.

## Citrate cycle (TCA cycle, Krebs cycle) (module M00009, complete in this genome)
(1) Acetyl-CoA + Oxaloacetate <=> Citrate. Citrate + CoA <=> Acetyl-CoA + H2O + Oxaloacetate (R00351, EC 2.3.3.1). Catalysed by citrate synthase: gltA (AY555_08945).
(2) Citrate <=> Isocitrate. Citrate <=> cis-Aconitate + H2O (R01325, EC 4.2.1.3). Catalysed by aconitate hydratase A / 2-methylisocitrate dehydratase: AY555_04600. Then: Isocitrate <=> cis-Aconitate + H2O (R01900, EC 4.2.1.3). Catalysed by aconitate hydratase A / 2-methylisocitrate dehydratase: AY555_04600. Alternatively: Citrate <=> Isocitrate (R01324, EC 4.2.1.3). Catalysed by aconitate hydratase A / 2-methylisocitrate dehydratase: AY555_04600.
(3) Isocitrate <=> 2-Oxoglutarate. Isocitrate + NADP+ <=> Oxalosuccinate + NADPH + H+ (R01899, EC 1.1.1.42). Catalysed by isocitrate dehydrogenase: AY555_01455. Then: Oxalosuccinate <=> 2-Oxoglutarate + CO2 (R00268, EC 1.1.1.42). Catalysed by isocitrate dehydrogenase: AY555_01455. Alternatively: Isocitrate + NADP+ <=> 2-Oxoglutarate + CO2 + NADPH + H+ (R00267, EC 1.1.1.42). Catalysed by isocitrate dehydrogenase: AY555_01455.
(4) 2-Oxoglutarate + Enzyme N6-(lipoyl)lysine => [Dihydrolipoyllysine-residue succinyltransferase] S-succinyldihydrolipoyllysine. 2-Oxoglutarate + Thiamin diphosphate <=> 3-Carboxy-1-hydroxypropyl-ThPP + CO2 (R00621, EC 1.2.4.2). Catalysed by 2-oxoglutarate dehydrogenase E1 component: sucA (AY555_04770). Then: 3-Carboxy-1-hydroxypropyl-ThPP + Enzyme N6-(lipoyl)lysine <=> [Dihydrolipoyllysine-residue succinyltransferase] S-succinyldihydrolipoyllysine + Thiamin diphosphate (R03316, EC 1.2.4.2). Catalysed by 2-oxoglutarate dehydrogenase E1 component: sucA. Alternatively: 2-Oxoglutarate + Enzyme N6-(lipoyl)lysine <=> [Dihydrolipoyllysine-residue succinyltransferase] S-succinyldihydrolipoyllysine + CO2 (R01700, EC 1.2.4.2). Catalysed by 2-oxoglutarate dehydrogenase E1 component: sucA.
(5) [Dihydrolipoyllysine-residue succinyltransferase] S-succinyldihydrolipoyllysine => Succinyl-CoA + Enzyme N6-(dihydrolipoyl)lysine. Succinyl-CoA + Enzyme N6-(dihydrolipoyl)lysine <=> CoA + [Dihydrolipoyllysine-residue succinyltransferase] S-succinyldihydrolipoyllysine (R02570, EC 2.3.1.61). Catalysed by 2-oxoglutarate dehydrogenase E2 component (dihydrolipoamide succinyltransferase): AY555_04775.
(6) Enzyme N6-(dihydrolipoyl)lysine <=> Enzyme N6-(lipoyl)lysine. Enzyme N6-(dihydrolipoyl)lysine + NAD+ <=> Enzyme N6-(lipoyl)lysine + NADH + H+ (R07618, EC 1.8.1.4). Catalysed by dihydrolipoyl dehydrogenase: AY555_04780, AY555_08090.
(7) Succinyl-CoA <=> Succinate. ATP + Succinate + CoA <=> ADP + Orthophosphate + Succinyl-CoA (R00405, EC 6.2.1.5). Catalysed by succinyl-CoA synthetase alpha subunit: AY555_04765; succinyl-CoA synthetase beta subunit: sucC (AY555_04760).
(8) Succinate <=> Fumarate. Quinone + Succinate <=> Hydroquinone + Fumarate (R02164, EC 1.3.5.1). Catalysed by succinate dehydrogenase flavoprotein subunit: AY555_09455; succinate dehydrogenase iron-sulfur subunit: AY555_09460; succinate dehydrogenase cytochrome b subunit: AY555_09445; succinate dehydrogenase membrane anchor subunit: AY555_09450.
(9) Fumarate <=> (S)-Malate. (S)-Malate <=> Fumarate + H2O (R01082, EC 4.2.1.2). Catalysed by fumarate hydratase, class I: AY555_05700.
(10) (S)-Malate <=> Oxaloacetate. (S)-Malate + NAD+ <=> Oxaloacetate + NADH + H+ (R00342, EC 1.1.1.37). Catalysed by malate dehydrogenase: AY555_04755.

## De novo purine biosynthesis, PRPP + glutamine => IMP (module M00048, complete in this genome)
(1) 5-Phospho-alpha-D-ribose 1-diphosphate + L-Glutamine <=> 5-Phosphoribosylamine. 5-Phosphoribosylamine + Diphosphate + L-Glutamate <=> L-Glutamine + 5-Phospho-alpha-D-ribose 1-diphosphate + H2O (R01072, EC 2.4.2.14). Catalysed by amidophosphoribosyltransferase: AY555_05805.
(2) 5-Phosphoribosylamine <=> 5'-Phosphoribosylglycinamide. ATP + 5-Phosphoribosylamine + Glycine <=> ADP + Orthophosphate + 5'-Phosphoribosylglycinamide (R04144, EC 6.3.4.13). Catalysed by phosphoribosylamine---glycine ligase: AY555_05095.
(3) 5'-Phosphoribosylglycinamide <=> 5'-Phosphoribosyl-N-formylglycinamide. 10-Formyltetrahydrofolate + 5'-Phosphoribosylglycinamide <=> Tetrahydrofolate + 5'-Phosphoribosyl-N-formylglycinamide (R04325, EC 2.1.2.2). Catalysed by phosphoribosylglycinamide formyltransferase 1: AY555_06720.
(4) 5'-Phosphoribosyl-N-formylglycinamide <=> 2-(Formamido)-N1-(5'-phosphoribosyl)acetamidine. ATP + 5'-Phosphoribosyl-N-formylglycinamide + L-Glutamine + H2O <=> ADP + Orthophosphate + 2-(Formamido)-N1-(5'-phosphoribosyl)acetamidine + L-Glutamate (R04463, EC 6.3.5.3). Catalysed by phosphoribosylformylglycinamidine synthase subunit PurS: AY555_09545; phosphoribosylformylglycinamidine synthase subunit PurQ / glutaminase: AY555_09550; phosphoribosylformylglycinamidine synthase subunit PurL: AY555_09555.
(5) 2-(Formamido)-N1-(5'-phosphoribosyl)acetamidine <=> Aminoimidazole ribotide. ATP + 2-(Formamido)-N1-(5'-phosphoribosyl)acetamidine <=> ADP + Orthophosphate + Aminoimidazole ribotide (R04208, EC 6.3.3.1). Catalysed by phosphoribosylformylglycinamidine cyclo-ligase: AY555_06715.
(6) Aminoimidazole ribotide <=> 5-Carboxyamino-1-(5-phospho-D-ribosyl)imidazole. ATP + Aminoimidazole ribotide + HCO3- <=> ADP + Orthophosphate + 5-Carboxyamino-1-(5-phospho-D-ribosyl)imidazole (R07404, EC 6.3.4.18). Catalysed by 5-(carboxyamino)imidazole ribonucleotide synthase: AY555_07665.
(7) 5-Carboxyamino-1-(5-phospho-D-ribosyl)imidazole <=> 1-(5-Phospho-D-ribosyl)-5-amino-4-imidazolecarboxylate (R07405, EC 5.4.99.18). Catalysed by 5-(carboxyamino)imidazole ribonucleotide mutase: purE (AY555_07670).
(8) 1-(5-Phospho-D-ribosyl)-5-amino-4-imidazolecarboxylate <=> 1-(5'-Phosphoribosyl)-5-amino-4-(N-succinocarboxamide)-imidazole. ATP + 1-(5-Phospho-D-ribosyl)-5-amino-4-imidazolecarboxylate + L-Aspartate <=> ADP + Orthophosphate + 1-(5'-Phosphoribosyl)-5-amino-4-(N-succinocarboxamide)-imidazole (R04591, EC 6.3.2.6). Catalysed by phosphoribosylaminoimidazole-succinocarboxamide synthase: AY555_09540.
(9) 1-(5'-Phosphoribosyl)-5-amino-4-(N-succinocarboxamide)-imidazole <=> 1-(5'-Phosphoribosyl)-5-amino-4-imidazolecarboxamide. 1-(5'-Phosphoribosyl)-5-amino-4-(N-succinocarboxamide)-imidazole <=> Fumarate + 1-(5'-Phosphoribosyl)-5-amino-4-imidazolecarboxamide (R04559, EC 4.3.2.2). Catalysed by adenylosuccinate lyase: AY555_09530.
(10) 1-(5'-Phosphoribosyl)-5-amino-4-imidazolecarboxamide <=> 1-(5'-Phosphoribosyl)-5-formamido-4-imidazolecarboxamide. 10-Formyltetrahydrofolate + 1-(5'-Phosphoribosyl)-5-amino-4-imidazolecarboxamide <=> Tetrahydrofolate + 1-(5'-Phosphoribosyl)-5-formamido-4-imidazolecarboxamide (R04560, EC 2.1.2.3). Catalysed by phosphoribosylaminoimidazolecarboxamide formyltransferase / IMP cyclohydrolase: purH (AY555_03780).
(11) 1-(5'-Phosphoribosyl)-5-formamido-4-imidazolecarboxamide <=> IMP. IMP + H2O <=> 1-(5'-Phosphoribosyl)-5-formamido-4-imidazolecarboxamide (R01127, EC 3.5.4.10). Catalysed by phosphoribosylaminoimidazolecarboxamide formyltransferase / IMP cyclohydrolase: purH.

## Glycolysis (Embden-Meyerhof pathway), glucose => pyruvate (module M00001, complete in this genome)
(1) alpha-D-Glucose <=> alpha-D-Glucose 6-phosphate. ATP + alpha-D-Glucose <=> ADP + alpha-D-Glucose 6-phosphate (R01786, EC 2.7.1.2). Catalysed by glucokinase: AY555_09940.
(2) alpha-D-Glucose 6-phosphate <=> D-Fructose 6-phosphate (R13199, EC 5.3.1.9). Catalysed by glucose-6-phosphate isomerase: pgi (AY555_05360).
(3) D-Fructose 6-phosphate <=> D-Fructose 1,6-bisphosphate. ATP + D-Fructose 6-phosphate <=> ADP + D-Fructose 1,6-bisphosphate (R00756, EC 2.7.1.11). Catalysed by ATP-dependent phosphofructokinase / diphosphate-dependent phosphofructokinase: AY555_07685.
(4) D-Fructose 1,6-bisphosphate <=> Glycerone phosphate + D-Glyceraldehyde 3-phosphate (R01068, EC 4.1.2.13). Catalysed by fructose-bisphosphate aldolase, class II: AY555_09295.
(5) Glycerone phosphate <=> D-Glyceraldehyde 3-phosphate. D-Glyceraldehyde 3-phosphate <=> Glycerone phosphate (R01015, EC 5.3.1.1). Catalysed by triosephosphate isomerase (TIM): AY555_08880.
(6) D-Glyceraldehyde 3-phosphate <=> 3-Phospho-D-glyceroyl phosphate. D-Glyceraldehyde 3-phosphate + Orthophosphate + NAD+ <=> 3-Phospho-D-glyceroyl phosphate + NADH + H+ (R01061, EC 1.2.1.12). Catalysed by glyceraldehyde 3-phosphate dehydrogenase (phosphorylating): gapA (AY555_02065).
(7) 3-Phospho-D-glyceroyl phosphate <=> 3-Phospho-D-glycerate. ATP + 3-Phospho-D-glycerate <=> ADP + 3-Phospho-D-glyceroyl phosphate (R01512, EC 2.7.2.3). Catalysed by phosphoglycerate kinase: pgk (AY555_02070).
(8) 3-Phospho-D-glycerate <=> 2-Phospho-D-glycerate. 2-Phospho-D-glycerate <=> 3-Phospho-D-glycerate (R01518, EC 5.4.2.12). Catalysed by 2,3-bisphosphoglycerate-independent phosphoglycerate mutase: AY555_03455.
(9) 2-Phospho-D-glycerate <=> Phosphoenolpyruvate. 2-Phospho-D-glycerate <=> Phosphoenolpyruvate + H2O (R00658, EC 4.2.1.11). Catalysed by enolase 1/2/3: eno (AY555_08860).
(10) Phosphoenolpyruvate <=> Pyruvate. ATP + Pyruvate <=> ADP + Phosphoenolpyruvate (R00200, EC 2.7.1.40). Catalysed by pyruvate kinase: AY555_09050.

## Lysine biosynthesis, succinyl-DAP pathway, aspartate => lysine (module M00016, complete in this genome)
(1) L-Aspartate <=> 4-Phospho-L-aspartate. ATP + L-Aspartate <=> ADP + 4-Phospho-L-aspartate (R00480, EC 2.7.2.4). Catalysed by aspartate kinase: AY555_06810.
(2) 4-Phospho-L-aspartate <=> L-Aspartate 4-semialdehyde. L-Aspartate 4-semialdehyde + Orthophosphate + NADP+ <=> 4-Phospho-L-aspartate + NADPH + H+ (R02291, EC 1.2.1.11). Catalysed by aspartate-semialdehyde dehydrogenase: AY555_00795, AY555_02080.
(3) L-Aspartate 4-semialdehyde <=> (2S,4S)-4-Hydroxy-2,3,4,5-tetrahydrodipicolinate. L-Aspartate 4-semialdehyde + Pyruvate <=> (2S,4S)-4-Hydroxy-2,3,4,5-tetrahydrodipicolinate + H2O (R10147, EC 4.3.3.7). Catalysed by 4-hydroxy-tetrahydrodipicolinate synthase: AY555_08800.
(4) (2S,4S)-4-Hydroxy-2,3,4,5-tetrahydrodipicolinate <=> 2,3,4,5-Tetrahydrodipicolinate. 2,3,4,5-Tetrahydrodipicolinate + NAD+ + H2O <=> (2S,4S)-4-Hydroxy-2,3,4,5-tetrahydrodipicolinate + NADH + H+ (R04198, EC 1.17.1.8). Catalysed by 4-hydroxy-tetrahydrodipicolinate reductase: AY555_03085. Alternatively: 2,3,4,5-Tetrahydrodipicolinate + NADP+ + H2O <=> (2S,4S)-4-Hydroxy-2,3,4,5-tetrahydrodipicolinate + NADPH + H+ (R04199, EC 1.17.1.8). Catalysed by 4-hydroxy-tetrahydrodipicolinate reductase: AY555_03085.
(5) 2,3,4,5-Tetrahydrodipicolinate <=> N-Succinyl-2-L-amino-6-oxoheptanedioate. Succinyl-CoA + 2,3,4,5-Tetrahydrodipicolinate + H2O <=> CoA + N-Succinyl-2-L-amino-6-oxoheptanedioate (R04365, EC 2.3.1.117). Catalysed by 2,3,4,5-tetrahydropyridine-2,6-dicarboxylate N-succinyltransferase: AY555_05180.
(6) N-Succinyl-2-L-amino-6-oxoheptanedioate <=> N-Succinyl-LL-2,6-diaminoheptanedioate. N-Succinyl-LL-2,6-diaminoheptanedioate + 2-Oxoglutarate <=> N-Succinyl-2-L-amino-6-oxoheptanedioate + L-Glutamate (R04475, EC 2.6.1.17). Catalysed by acetylornithine/N-succinyldiaminopimelate aminotransferase: AY555_01950.
(7) N-Succinyl-LL-2,6-diaminoheptanedioate <=> LL-2,6-Diaminoheptanedioate. N-Succinyl-LL-2,6-diaminoheptanedioate + H2O <=> Succinate + LL-2,6-Diaminoheptanedioate (R02734, EC 3.5.1.18). Catalysed by succinyl-diaminopimelate desuccinylase: AY555_05175.
(8) LL-2,6-Diaminoheptanedioate <=> meso-2,6-Diaminoheptanedioate (R02735, EC 5.1.1.7). Catalysed by diaminopimelate epimerase: AY555_03610.
(9) meso-2,6-Diaminoheptanedioate <=> L-Lysine. meso-2,6-Diaminoheptanedioate <=> L-Lysine + CO2 (R00451, EC 4.1.1.20). Catalysed by diaminopimelate decarboxylase: AY555_03295.

## Pimeloyl-ACP biosynthesis, BioC-BioH pathway, malonyl-ACP => pimeloyl-ACP (module M00572, complete in this genome)
(1) Malonyl-[acyl-carrier protein] <=> Malonyl-[acp] methyl ester. S-Adenosyl-L-methionine + Malonyl-[acyl-carrier protein] <=> S-Adenosyl-L-homocysteine + Malonyl-[acp] methyl ester (R09543, EC 2.1.1.197). Catalysed by malonyl-CoA O-methyltransferase: AY555_09625.
(2) Malonyl-[acp] methyl ester <=> 3-Ketoglutaryl-[acp] methyl ester. Malonyl-[acp] methyl ester + Malonyl-[acyl-carrier protein] <=> 3-Ketoglutaryl-[acp] methyl ester + CO2 + Acyl-carrier protein (R10115, EC 2.3.1.179). Catalysed by 3-oxoacyl-[acyl-carrier-protein] synthase II: AY555_05870.
(3) 3-Ketoglutaryl-[acp] methyl ester <=> 3-Hydroxyglutaryl-[acp] methyl ester. 3-Ketoglutaryl-[acp] methyl ester + NADPH + H+ <=> 3-Hydroxyglutaryl-[acp] methyl ester + NADP+ (R10116, EC 1.1.1.100). Catalysed by 3-oxoacyl-[acyl-carrier protein] reductase: AY555_04955, AY555_05860.
(4) 3-Hydroxyglutaryl-[acp] methyl ester <=> Enoylglutaryl-[acp] methyl ester. 3-Hydroxyglutaryl-[acp] methyl ester <=> Enoylglutaryl-[acp] methyl ester + H2O (R10117, EC 4.2.1.59). Catalysed by 3-hydroxyacyl-[acyl-carrier-protein] dehydratase: AY555_07805.
(5) Enoylglutaryl-[acp] methyl ester <=> Glutaryl-[acp] methyl ester. Enoylglutaryl-[acp] methyl ester + NADPH + H+ <=> Glutaryl-[acp] methyl ester + NADP+ (R10118, EC 1.3.1.10). Catalysed by enoyl-[acyl-carrier protein] reductase I: AY555_05885.
(6) Glutaryl-[acp] methyl ester <=> 3-Ketopimeloyl-[acp] methyl ester. Glutaryl-[acp] methyl ester + Malonyl-[acyl-carrier protein] <=> 3-Ketopimeloyl-[acp] methyl ester + CO2 + Acyl-carrier protein (R10119, EC 2.3.1.179). Catalysed by 3-oxoacyl-[acyl-carrier-protein] synthase II: AY555_05870.
(7) 3-Ketopimeloyl-[acp] methyl ester <=> 3-Hydroxypimeloyl-[acp] methyl ester. 3-Ketopimeloyl-[acp] methyl ester + NADPH + H+ <=> 3-Hydroxypimeloyl-[acp] methyl ester + NADP+ (R10120, EC 1.1.1.100). Catalysed by 3-oxoacyl-[acyl-carrier protein] reductase: AY555_04955, AY555_05860.
(8) 3-Hydroxypimeloyl-[acp] methyl ester <=> Enoylpimeloyl-[acp] methyl ester. 3-Hydroxypimeloyl-[acp] methyl ester <=> Enoylpimeloyl-[acp] methyl ester + H2O (R10121, EC 4.2.1.59). Catalysed by 3-hydroxyacyl-[acyl-carrier-protein] dehydratase: AY555_07805.
(9) Enoylpimeloyl-[acp] methyl ester <=> Pimeloyl-[acyl-carrier protein] methyl ester. Enoylpimeloyl-[acp] methyl ester + NADPH + H+ <=> Pimeloyl-[acyl-carrier protein] methyl ester + NADP+ (R10122, EC 1.3.1.10). Catalysed by enoyl-[acyl-carrier protein] reductase I: AY555_05885.
(10) Pimeloyl-[acyl-carrier protein] methyl ester <=> Pimeloyl-[acyl-carrier protein]. Pimeloyl-[acyl-carrier protein] methyl ester + H2O <=> Pimeloyl-[acyl-carrier protein] + Methanol (R09725, EC 3.1.1.85). Catalysed by pimeloyl-[acyl-carrier protein] methyl ester esterase: AY555_09620.

## Deoxyribonucleotide biosynthesis, ADP/GDP/CDP/UDP => dATP/dGTP/dCTP/dUTP (module M00053, complete in this genome)
(1) ADP <=> dADP. dADP + Thioredoxin disulfide + H2O <=> Thioredoxin + ADP (R02017, EC 1.17.4.1). Catalysed by ribonucleoside-diphosphate reductase alpha chain: AY555_01120, AY555_09265; ribonucleoside-diphosphate reductase beta chain: AY555_01125.
(2) dADP <=> dATP. ATP + dADP <=> ADP + dATP (R01137, EC 2.7.4.6). Catalysed by nucleoside-diphosphate kinase: ndk (AY555_05725).
(3) New starting compound: GDP <=> dGDP. dGDP + Thioredoxin disulfide + H2O <=> GDP + Thioredoxin (R02019, EC 1.17.4.1). Catalysed by ribonucleoside-diphosphate reductase alpha chain: AY555_01120, AY555_09265; ribonucleoside-diphosphate reductase beta chain: AY555_01125.
(4) dGDP <=> dGTP. ATP + dGDP <=> ADP + dGTP (R01857, EC 2.7.4.6). Catalysed by nucleoside-diphosphate kinase: ndk.
(5) New starting compound: CDP <=> dCDP. dCDP + Thioredoxin disulfide + H2O <=> Thioredoxin + CDP (R02024, EC 1.17.4.1). Catalysed by ribonucleoside-diphosphate reductase alpha chain: AY555_01120, AY555_09265; ribonucleoside-diphosphate reductase beta chain: AY555_01125.
(6) dCDP <=> dCTP. ATP + dCDP <=> ADP + dCTP (R02326, EC 2.7.4.6). Catalysed by nucleoside-diphosphate kinase: ndk.
(7) New starting compound: UDP <=> dUDP. dUDP + Thioredoxin disulfide + H2O <=> Thioredoxin + UDP (R02018, EC 1.17.4.1). Catalysed by ribonucleoside-diphosphate reductase alpha chain: AY555_01120, AY555_09265; ribonucleoside-diphosphate reductase beta chain: AY555_01125.
(8) dUDP <=> dUTP. ATP + dUDP <=> ADP + dUTP (R02331, EC 2.7.4.6). Catalysed by nucleoside-diphosphate kinase: ndk.

## PreQ1 biosynthesis, GTP => 7-Aminomethyl-7-deazaguanine (module M00988, complete in this genome)
(1) GTP <=> Formamidopyrimidine nucleoside triphosphate. GTP + H2O <=> Formamidopyrimidine nucleoside triphosphate (R00428, EC 3.5.4.16). Catalysed by GTP cyclohydrolase IA: AY555_02170.
(2) Formamidopyrimidine nucleoside triphosphate <=> 2,5-Diaminopyrimidine nucleoside triphosphate. Formamidopyrimidine nucleoside triphosphate + H2O <=> 2,5-Diaminopyrimidine nucleoside triphosphate + Formate (R05046, EC 3.5.4.16). Catalysed by GTP cyclohydrolase IA: AY555_02170.
(3) 2,5-Diaminopyrimidine nucleoside triphosphate <=> 2,5-Diamino-6-(5'-triphosphoryl-3',4'-trihydroxy-2'-oxopentyl)-amino-4-oxopyrimidine (R05048, EC 3.5.4.16). Catalysed by GTP cyclohydrolase IA: AY555_02170.
(4) 2,5-Diamino-6-(5'-triphosphoryl-3',4'-trihydroxy-2'-oxopentyl)-amino-4-oxopyrimidine <=> 7,8-Dihydroneopterin 3'-triphosphate. 7,8-Dihydroneopterin 3'-triphosphate + H2O <=> 2,5-Diamino-6-(5'-triphosphoryl-3',4'-trihydroxy-2'-oxopentyl)-amino-4-oxopyrimidine (R04639, EC 3.5.4.16). Catalysed by GTP cyclohydrolase IA: AY555_02170.
(5) 7,8-Dihydroneopterin 3'-triphosphate <=> 6-Carboxy-5,6,7,8-tetrahydropterin. 7,8-Dihydroneopterin 3'-triphosphate + H2O <=> 6-Carboxy-5,6,7,8-tetrahydropterin + Acetaldehyde + Triphosphate (R09959, EC 4.1.2.50). Catalysed by 6-pyruvoyltetrahydropterin/6-carboxytetrahydropterin synthase: AY555_02215.
(6) 6-Carboxy-5,6,7,8-tetrahydropterin <=> 7-Carboxy-7-carbaguanine. 6-Carboxy-5,6,7,8-tetrahydropterin <=> 7-Carboxy-7-carbaguanine + Ammonia (R10002, EC 4.3.99.3). Catalysed by 7-carboxy-7-deazaguanine synthase: AY555_02210.
(7) 7-Carboxy-7-carbaguanine <=> 7-Cyano-7-carbaguanine. 2 ATP + Ammonia + 7-Carboxy-7-carbaguanine <=> 2 AMP + 2 Diphosphate + 7-Cyano-7-carbaguanine (R09978, EC 6.3.4.20). Catalysed by 7-cyano-7-deazaguanine synthase: AY555_02205.
(8) 7-Cyano-7-carbaguanine <=> 7-Aminomethyl-7-carbaguanine. 7-Aminomethyl-7-carbaguanine + 2 NADP+ <=> 7-Cyano-7-carbaguanine + 2 NADPH + 2 H+ (R07605, EC 1.7.1.13). Catalysed by 7-cyano-7-deazaguanine reductase: AY555_05045.

## Shikimate pathway, phosphoenolpyruvate + erythrose-4P => chorismate (module M00022, complete in this genome)
(1) Phosphoenolpyruvate + D-Erythrose 4-phosphate <=> 2-Dehydro-3-deoxy-D-arabino-heptonate 7-phosphate. Phosphoenolpyruvate + D-Erythrose 4-phosphate + H2O <=> 2-Dehydro-3-deoxy-D-arabino-heptonate 7-phosphate + Orthophosphate (R01826, EC 2.5.1.54). Catalysed by 3-deoxy-7-phosphoheptulonate synthase: AY555_07020.
(2) 2-Dehydro-3-deoxy-D-arabino-heptonate 7-phosphate <=> 3-Dehydroquinate. 2-Dehydro-3-deoxy-D-arabino-heptonate 7-phosphate <=> 3-Dehydroquinate + Orthophosphate (R03083, EC 4.2.3.4). Catalysed by 3-dehydroquinate synthase: AY555_01625.
(3) 3-Dehydroquinate <=> 3-Dehydroshikimate. 3-Dehydroquinate <=> 3-Dehydroshikimate + H2O (R03084, EC 4.2.1.10). Catalysed by 3-dehydroquinate dehydratase II: AY555_09225.
(4) 3-Dehydroshikimate <=> Shikimate. Shikimate + NADP+ <=> 3-Dehydroshikimate + NADPH + H+ (R02413, EC 1.1.1.25). Catalysed by shikimate dehydrogenase: AY555_03815.
(5) Shikimate <=> Shikimate 3-phosphate. ATP + Shikimate <=> ADP + Shikimate 3-phosphate (R02412, EC 2.7.1.71). Catalysed by shikimate kinase: AY555_01620.
(6) Shikimate 3-phosphate <=> 5-O-(1-Carboxyvinyl)-3-phosphoshikimate. Phosphoenolpyruvate + Shikimate 3-phosphate <=> Orthophosphate + 5-O-(1-Carboxyvinyl)-3-phosphoshikimate (R03460, EC 2.5.1.19). Catalysed by 3-phosphoshikimate 1-carboxyvinyltransferase: AY555_02655.
(7) 5-O-(1-Carboxyvinyl)-3-phosphoshikimate <=> Chorismate. 5-O-(1-Carboxyvinyl)-3-phosphoshikimate <=> Chorismate + Orthophosphate (R01714, EC 4.2.3.5). Catalysed by chorismate synthase: AY555_05880.

## UDP-MurNAc biosynthesis, Fru-6P => UDP-MurNAc (module M00995, complete in this genome)
(1) D-Fructose 6-phosphate <=> D-Glucosamine 6-phosphate. L-Glutamine + D-Fructose 6-phosphate <=> L-Glutamate + D-Glucosamine 6-phosphate (R00768, EC 2.6.1.16). Catalysed by glutamine---fructose-6-phosphate transaminase (isomerizing): AY555_06995.
(2) D-Glucosamine 6-phosphate <=> alpha-D-Glucosamine 1-phosphate. alpha-D-Glucosamine 1-phosphate <=> D-Glucosamine 6-phosphate (R02060, EC 5.4.2.10). Catalysed by phosphoglucosamine mutase: AY555_07525.
(3) alpha-D-Glucosamine 1-phosphate <=> N-Acetyl-alpha-D-glucosamine 1-phosphate. Acetyl-CoA + alpha-D-Glucosamine 1-phosphate <=> CoA + N-Acetyl-alpha-D-glucosamine 1-phosphate (R05332, EC 2.3.1.157). Catalysed by bifunctional UDP-N-acetylglucosamine pyrophosphorylase / glucosamine-1-phosphate N-acetyltransferase: glmU (AY555_06990).
(4) N-Acetyl-alpha-D-glucosamine 1-phosphate <=> UDP-N-acetyl-alpha-D-glucosamine. UTP + N-Acetyl-alpha-D-glucosamine 1-phosphate <=> Diphosphate + UDP-N-acetyl-alpha-D-glucosamine (R00416, EC 2.7.7.23). Catalysed by bifunctional UDP-N-acetylglucosamine pyrophosphorylase / glucosamine-1-phosphate N-acetyltransferase: glmU.
(5) UDP-N-acetyl-alpha-D-glucosamine <=> UDP-N-acetyl-3-(1-carboxyvinyl)-D-glucosamine. Phosphoenolpyruvate + UDP-N-acetyl-alpha-D-glucosamine <=> UDP-N-acetyl-3-(1-carboxyvinyl)-D-glucosamine + Orthophosphate (R00660, EC 2.5.1.7). Catalysed by UDP-N-acetylglucosamine 1-carboxyvinyltransferase: AY555_06605.
(6) UDP-N-acetyl-3-(1-carboxyvinyl)-D-glucosamine <=> UDP-N-acetylmuramate. UDP-N-acetylmuramate + NAD+ <=> UDP-N-acetyl-3-(1-carboxyvinyl)-D-glucosamine + NADH + H+ (R03191, EC 1.3.1.98). Catalysed by UDP-N-acetylmuramate dehydrogenase: AY555_06095. Alternatively: UDP-N-acetylmuramate + NADP+ <=> UDP-N-acetyl-3-(1-carboxyvinyl)-D-glucosamine + NADPH + H+ (R03192, EC 1.3.1.98). Catalysed by UDP-N-acetylmuramate dehydrogenase: AY555_06095.

## Tryptophan biosynthesis, chorismate => tryptophan (module M00023, complete in this genome)
(1) Chorismate <=> Anthranilate. Chorismate + Ammonia <=> Anthranilate + Pyruvate + H2O (R00985, EC 4.1.3.27). Catalysed by anthranilate synthase component I: AY555_08895; anthranilate synthase component II: AY555_08915. Alternatively: Chorismate + L-Glutamine <=> Anthranilate + Pyruvate + L-Glutamate (R00986, EC 4.1.3.27). Catalysed by anthranilate synthase component I: AY555_08895; anthranilate synthase component II: AY555_08915.
(2) Anthranilate <=> N-(5-Phospho-D-ribosyl)anthranilate. N-(5-Phospho-D-ribosyl)anthranilate + Diphosphate <=> Anthranilate + 5-Phospho-alpha-D-ribose 1-diphosphate (R01073, EC 2.4.2.18). Catalysed by anthranilate phosphoribosyltransferase: AY555_08920.
(3) N-(5-Phospho-D-ribosyl)anthranilate <=> 1-(2-Carboxyphenylamino)-1-deoxy-D-ribulose 5-phosphate (R03509, EC 5.3.1.24). Catalysed by phosphoribosylanthranilate isomerase: AY555_01785.
(4) 1-(2-Carboxyphenylamino)-1-deoxy-D-ribulose 5-phosphate <=> Indoleglycerol phosphate. 1-(2-Carboxyphenylamino)-1-deoxy-D-ribulose 5-phosphate <=> Indoleglycerol phosphate + CO2 + H2O (R03508, EC 4.1.1.48). Catalysed by indole-3-glycerol phosphate synthase: AY555_08925.
(5) Indoleglycerol phosphate <=> L-Tryptophan. L-Serine + Indoleglycerol phosphate <=> L-Tryptophan + D-Glyceraldehyde 3-phosphate + H2O (R02722, EC 4.2.1.20). Catalysed by tryptophan synthase alpha chain: trpA (AY555_01385); tryptophan synthase beta chain: AY555_01390.

## Threonine biosynthesis, aspartate => homoserine => threonine (module M00018, complete in this genome)
(1) L-Aspartate <=> 4-Phospho-L-aspartate. Reaction R00480 (AY555_06810), as in step 1 of module M00016.
(2) 4-Phospho-L-aspartate <=> L-Aspartate 4-semialdehyde. Reaction R02291 (AY555_00795, AY555_02080), as in step 2 of module M00016.
(3) L-Aspartate 4-semialdehyde <=> L-Homoserine. L-Homoserine + NAD+ <=> L-Aspartate 4-semialdehyde + NADH + H+ (R01773, EC 1.1.1.3). Catalysed by homoserine dehydrogenase: AY555_09475. Alternatively: L-Homoserine + NADP+ <=> L-Aspartate 4-semialdehyde + NADPH + H+ (R01775, EC 1.1.1.3). Catalysed by homoserine dehydrogenase: AY555_09475.
(4) L-Homoserine <=> O-Phospho-L-homoserine. ATP + L-Homoserine <=> ADP + O-Phospho-L-homoserine (R01771, EC 2.7.1.39). Catalysed by homoserine kinase type II: AY555_01805.
(5) O-Phospho-L-homoserine <=> L-Threonine. O-Phospho-L-homoserine + H2O <=> L-Threonine + Orthophosphate (R01466, EC 4.2.3.1). Catalysed by threonine synthase: AY555_02295.

## Pyrimidine deoxyribonucleotide biosynthesis, UDP => dTTP (module M00938, complete in this genome)
(1) UDP <=> dUDP. Reaction R02018 (AY555_01120, AY555_09265, AY555_01125), as in step 7 of module M00053.
(2) dUDP <=> dUTP. Reaction R02331 (ndk), as in step 8 of module M00053.
(3) dUTP <=> dUMP. dUTP + H2O <=> dUMP + Diphosphate (R02100, EC 3.6.1.23). Catalysed by dUTP diphosphatase: AY555_04070.
